Reactions with no subsystem in Streptomyces coelicolor A3(2) (part 3 of 4)
Subsystem of modelS_glutamate_glutamine_change_6_ASNS1_chnage_dir_180917 (sulheim/iKS1317), a genome-scale metabolic model of Streptomyces coelicolor A3(2). It holds 618 reactions and 349 genes.

282. 3-oxoacyl-[acyl-carrier-protein] reductase (iso-C9:0) (3OARi90)
   Nicotinamide adenine dinucleotide phosphate - reduced + H+ + 3-Oxoisononanoyl-[acyl-carrier protein] ⇌ Nicotinamide adenine dinucleotide phosphate + (R)-3-Hydroxyisononanoyl-[acyl-carrier protein]  (cytoplasm)
   Genes: SCO1815 or SCO1345 or SCO1346 or SCO4501 or SCO1831 or SCO4681 or SCO0330

283. 3-hydroxyacyl-[acyl-carrier-protein] dehydratase (iso-C9:0) (3HADi90)
   (R)-3-Hydroxyisononanoyl-[acyl-carrier protein] → H2O + trans-isonon-2-enoyl-[acyl-carrier protein]  (cytoplasm)

284. enoyl-[acyl-carrier-protein] reductase (NADH) (iso-C9:0) (EARi90x)
   H+ + Nicotinamide adenine dinucleotide - reduced + trans-isonon-2-enoyl-[acyl-carrier protein] → Nicotinamide adenine dinucleotide + Isononanoyl-ACP (iso-C9:0ACP)  (cytoplasm)
   Genes: SCO1814

285. 3-oxoacyl-[acyl-carrier-protein] synthase (iso-C11:0) (3OASi110)
   H+ + Malonyl-[acyl-carrier protein] + Isononanoyl-ACP (iso-C9:0ACP) → CO2 + 3-Oxoisoundecanoyl-[acyl-carrier protein] + acyl carrier protein  (cytoplasm)
   Genes: SCO0548 or SCO2390 or SCO1266

286. 3-oxoacyl-[acyl-carrier-protein] reductase (iso-C11:0) (3OARi110)
   Nicotinamide adenine dinucleotide phosphate - reduced + H+ + 3-Oxoisoundecanoyl-[acyl-carrier protein] ⇌ Nicotinamide adenine dinucleotide phosphate + (R)-3-Hydroxyisoundecanoyl-[acyl-carrier protein]  (cytoplasm)
   Genes: SCO1815 or SCO1345 or SCO1346 or SCO4501 or SCO1831 or SCO4681 or SCO0330

287. 3-hydroxyacyl-[acyl-carrier-protein] dehydratase (iso-C11:0) (3HADi110)
   (R)-3-Hydroxyisoundecanoyl-[acyl-carrier protein] → H2O + trans-isoundec-2-enoyl-[acyl-carrier protein]  (cytoplasm)

288. enoyl-[acyl-carrier-protein] reductase (NADH) (iso-C11:0) (EARi110x)
   H+ + Nicotinamide adenine dinucleotide - reduced + trans-isoundec-2-enoyl-[acyl-carrier protein] → Nicotinamide adenine dinucleotide + Isoundecanoyl-ACP (iso-C11:0ACP)  (cytoplasm)
   Genes: SCO1814

289. 3-oxoacyl-[acyl-carrier-protein] synthase (iso-C13:0) (3OASi130)
   H+ + Malonyl-[acyl-carrier protein] + Isoundecanoyl-ACP (iso-C11:0ACP) → CO2 + 3-Oxoisotridecanoyl-[acyl-carrier protein] + acyl carrier protein  (cytoplasm)
   Genes: SCO0548 or SCO2390 or SCO1266

290. 3-oxoacyl-[acyl-carrier-protein] reductase (iso-C13:0) (3OARi130)
   Nicotinamide adenine dinucleotide phosphate - reduced + H+ + 3-Oxoisotridecanoyl-[acyl-carrier protein] ⇌ Nicotinamide adenine dinucleotide phosphate + (R)-3-Hydroxyisotridecanoyl-[acyl-carrier protein]  (cytoplasm)
   Genes: SCO1815 or SCO1345 or SCO1346 or SCO4501 or SCO1831 or SCO4681 or SCO0330

291. 3-hydroxyacyl-[acyl-carrier-protein] dehydratase (iso-C13:0) (3HADi130)
   (R)-3-Hydroxyisotridecanoyl-[acyl-carrier protein] → H2O + trans-isotridec-2-enoyl-[acyl-carrier protein]  (cytoplasm)

292. enoyl-[acyl-carrier-protein] reductase (NADH) (iso-C13:0) (EARi130x)
   H+ + Nicotinamide adenine dinucleotide - reduced + trans-isotridec-2-enoyl-[acyl-carrier protein] → Nicotinamide adenine dinucleotide + Isotridecanoyl-ACP (iso-C13:0ACP)  (cytoplasm)
   Genes: SCO1814

293. 3-oxoacyl-[acyl-carrier-protein] synthase (iso-C15:0) (3OASi150)
   H+ + Malonyl-[acyl-carrier protein] + Isotridecanoyl-ACP (iso-C13:0ACP) → CO2 + 3-Oxoisopentadecanoyl-[acyl-carrier protein] + acyl carrier protein  (cytoplasm)
   Genes: SCO0548 or SCO2390 or SCO1266

294. 3-oxoacyl-[acyl-carrier-protein] reductase (iso-C15:0) (3OARi150)
   Nicotinamide adenine dinucleotide phosphate - reduced + H+ + 3-Oxoisopentadecanoyl-[acyl-carrier protein] ⇌ Nicotinamide adenine dinucleotide phosphate + (R)-3-Hydroxyisopentadecanoyl-[acyl-carrier protein]  (cytoplasm)
   Genes: SCO1815 or SCO1345 or SCO1346 or SCO4501 or SCO1831 or SCO4681 or SCO0330

295. 3-hydroxyacyl-[acyl-carrier-protein] dehydratase (iso-C15:0) (3HADi150)
   (R)-3-Hydroxyisopentadecanoyl-[acyl-carrier protein] → H2O + trans-isopentadec-2-enoyl-[acyl-carrier protein]  (cytoplasm)

296. enoyl-[acyl-carrier-protein] reductase (NADH) (iso-C15:0) (EARi150x)
   H+ + Nicotinamide adenine dinucleotide - reduced + trans-isopentadec-2-enoyl-[acyl-carrier protein] → Nicotinamide adenine dinucleotide + Isopentadecanoyl-ACP (iso-C15:0ACP)  (cytoplasm)
   Genes: SCO1814

297. 3-oxoacyl-[acyl-carrier-protein] synthase (iso-C17:0) (3OASi170)
   H+ + Malonyl-[acyl-carrier protein] + Isopentadecanoyl-ACP (iso-C15:0ACP) → CO2 + 3-Oxoisoheptadecanoyl-[acyl-carrier protein] + acyl carrier protein  (cytoplasm)
   Genes: SCO0548 or SCO2390 or SCO1266

298. 3-oxoacyl-[acyl-carrier-protein] reductase (iso-C17:0) (3OARi170)
   Nicotinamide adenine dinucleotide phosphate - reduced + H+ + 3-Oxoisoheptadecanoyl-[acyl-carrier protein] ⇌ Nicotinamide adenine dinucleotide phosphate + (R)-3-Hydroxyisoheptadecanoyl-[acyl-carrier protein]  (cytoplasm)
   Genes: SCO1815 or SCO1345 or SCO1346 or SCO4501 or SCO1831 or SCO4681 or SCO0330

299. 3-hydroxyacyl-[acyl-carrier-protein] dehydratase (iso-C17:0) (3HADi170)
   (R)-3-Hydroxyisoheptadecanoyl-[acyl-carrier protein] → H2O + trans-isoheptadec-2-enoyl-[acyl-carrier protein]  (cytoplasm)

300. enoyl-[acyl-carrier-protein] reductase (NADH) (iso-C17:0) (EARi170x)
   H+ + Nicotinamide adenine dinucleotide - reduced + trans-isoheptadec-2-enoyl-[acyl-carrier protein] → Nicotinamide adenine dinucleotide + Isoheptadecanoyl-ACP (iso-C17:0ACP)  (cytoplasm)
   Genes: SCO1814

301. acyl-(acyl carrier protein):phosphate acyltransferase (iso-C17:0) (ACPPATi170)
   H+ + Phosphate + Isoheptadecanoyl-ACP (iso-C17:0ACP) → acyl carrier protein + Isoheptadecanoyl-phosphate (iso-C17:0)  (cytoplasm)

302. acyl-phosphate:glycerol-3-phosphate acyltransferase (iso-C17:0) (APG3PATi170)
   Glycerol 3-phosphate + Isoheptadecanoyl-phosphate (iso-C17:0) → H+ + Phosphate + 1-isoheptadecanoyl-sn-glycerol 3-phosphate  (cytoplasm)

303. 1-heptadecanoyl-sn-glycerol 3-phosphate O-acyltransferase (iso-C17:0) (AGPATi170)
   Isoheptadecanoyl-ACP (iso-C17:0ACP) + 1-isoheptadecanoyl-sn-glycerol 3-phosphate → acyl carrier protein + 1,2-diisoheptadecanoyl-sn-glycerol 3-phosphate  (cytoplasm)
   Genes: SCO0920 or SCO1085 or SCO1228 or SCO1566 or SCO1759 or SCO2122

304. CDP-diacylglycerol synthetase (iso-C17:0) (DASYNi170)
   H+ + CTP + 1,2-diisoheptadecanoyl-sn-glycerol 3-phosphate → Diphosphate + CDP-1,2-diisoheptadecanoylglycerol  (cytoplasm)
   Genes: SCO5628

305. cardiolipin synthase II (iso-C17:0) (CLPNSIIi170)
   Phosphatidylglycerol (diisoheptadecanoyl, iso-C17:0) + CDP-1,2-diisoheptadecanoylglycerol → H+ + CMP + cardiolipin (isotetraheptadecanoyl, iso-C17:0)  (cytoplasm)
   Genes: SCO1389

306. Phosphatidylglycerol synthase (iso-C17:0) (PGSAi170)
   Glycerol 3-phosphate + CDP-1,2-diisoheptadecanoylglycerol → H+ + CMP + Phosphatidylglycerophosphate (diisoheptadecanoyl, iso-C17:0)  (cytoplasm)
   Genes: SCO5753

307. Phosphatidylinositol synthase (iso-C17:0) (PINOSi170)
   myo-Inositol + CDP-1,2-diisoheptadecanoylglycerol → H+ + CMP + phosphatidylinositol (diisoheptadecanoyl, iso-C17:0)  (cytoplasm)
   Genes: SCO1527

308. Phosphatidylserine syntase (iso-C17:0) (PSSAi170)
   L-Serine + CDP-1,2-diisoheptadecanoylglycerol → H+ + CMP + phosphatidylserine (diisoheptadecanoyl, iso-C17:0)  (cytoplasm)
   Genes: SCO6467

309. Phosphatidylserine decarboxylase (iso-C17:0) (PSDi170)
   H+ + phosphatidylserine (diisoheptadecanoyl, iso-C17:0) → CO2 + phosphatidylethanolamine (diisoheptadecanoyl, iso-C17:0)  (cytoplasm)
   Genes: SCO6468

310. Phosphatidate phosphatase (iso-C17:0) (PAPAi170)
   H2O + 1,2-diisoheptadecanoyl-sn-glycerol 3-phosphate → Phosphate + 1,2-Diacyl-sn-glycerol (diisoheptadecanoyl, iso-C17:0)  (cytoplasm)

311. Triacylglycerol synthase (iso-C17:0) (TAGSi170)
   Isoheptadecanoyl-ACP (iso-C17:0ACP) + 1,2-Diacyl-sn-glycerol (diisoheptadecanoyl, iso-C17:0) → acyl carrier protein + Triacylglycerol (triisoheptadecanoyl, iso-C17:0)  (cytoplasm)

312. acylphosphatase (iso-C17:0) (APHi170)
   H2O + Isoheptadecanoyl-phosphate (iso-C17:0) → 2 H+ + Phosphate + Isoheptadecanoate (iso-C17:0)  (cytoplasm)
   Genes: SCO5576

313. enoyl-[acyl-carrier-protein] reductase (NADPH) (iso-C17:0) (EARi170y)
   Nicotinamide adenine dinucleotide phosphate - reduced + H+ + trans-isoheptadec-2-enoyl-[acyl-carrier protein] → Nicotinamide adenine dinucleotide phosphate + Isoheptadecanoyl-ACP (iso-C17:0ACP)  (cytoplasm)
   Genes: SCO1814

314. acyl-(acyl carrier protein):phosphate acyltransferase (iso-C15:0) (ACPPATi150)
   H+ + Phosphate + Isopentadecanoyl-ACP (iso-C15:0ACP) → acyl carrier protein + Isopentadecanoyl-phosphate (iso-C15:0)  (cytoplasm)

315. acyl-phosphate:glycerol-3-phosphate acyltransferase (iso-C15:0) (APG3PATi150)
   Glycerol 3-phosphate + Isopentadecanoyl-phosphate (iso-C15:0) → H+ + Phosphate + 1-isopentadecanoyl-sn-glycerol 3-phosphate  (cytoplasm)

316. 1-pentadecanoyl-sn-glycerol 3-phosphate O-acyltransferase (iso-C15:0) (AGPATi150)
   Isopentadecanoyl-ACP (iso-C15:0ACP) + 1-isopentadecanoyl-sn-glycerol 3-phosphate → acyl carrier protein + 1,2-diisopentadecanoyl-sn-glycerol 3-phosphate  (cytoplasm)
   Genes: SCO0920 or SCO1085 or SCO1228 or SCO1566 or SCO1759 or SCO2122

317. CDP-diacylglycerol synthetase (iso-C15:0) (DASYNi150)
   H+ + CTP + 1,2-diisopentadecanoyl-sn-glycerol 3-phosphate → Diphosphate + CDP-1,2-diisopentadecanoylglycerol  (cytoplasm)
   Genes: SCO5628

318. cardiolipin synthase II (iso-C15:0) (CLPNSIIi150)
   Phosphatidylglycerol (diisopentadecanoyl, iso-C15:0) + CDP-1,2-diisopentadecanoylglycerol → H+ + CMP + cardiolipin (isotetrapentadecanoyl, iso-C15:0)  (cytoplasm)
   Genes: SCO1389

319. Phosphatidylglycerol synthase (iso-C15:0) (PGSAi150)
   Glycerol 3-phosphate + CDP-1,2-diisopentadecanoylglycerol → H+ + CMP + Phosphatidylglycerophosphate (diisopentadecanoyl, iso-C15:0)  (cytoplasm)
   Genes: SCO5753

320. Phosphatidylinositol synthase (iso-C15:0) (PINOSi150)
   myo-Inositol + CDP-1,2-diisopentadecanoylglycerol → H+ + CMP + phosphatidylinositol (diisopentadecanoyl, iso-C15:0)  (cytoplasm)
   Genes: SCO1527

321. Phosphatidylserine syntase (iso-C15:0) (PSSAi150)
   L-Serine + CDP-1,2-diisopentadecanoylglycerol → H+ + CMP + phosphatidylserine (diisopentadecanoyl, iso-C15:0)  (cytoplasm)
   Genes: SCO6467

322. Phosphatidylserine decarboxylase (iso-C15:0) (PSDi150)
   H+ + phosphatidylserine (diisopentadecanoyl, iso-C15:0) → CO2 + phosphatidylethanolamine (diisopentadecanoyl, iso-C15:0)  (cytoplasm)
   Genes: SCO6468

323. Phosphatidate phosphatase (iso-C15:0) (PAPAi150)
   H2O + 1,2-diisopentadecanoyl-sn-glycerol 3-phosphate → Phosphate + 1,2-Diacyl-sn-glycerol (diisopentadecanoyl, iso-C15:0)  (cytoplasm)

324. Triacylglycerol synthase (iso-C15:0) (TAGSi150)
   Isopentadecanoyl-ACP (iso-C15:0ACP) + 1,2-Diacyl-sn-glycerol (diisopentadecanoyl, iso-C15:0) → acyl carrier protein + Triacylglycerol (triisopentadecanoyl, iso-C15:0)  (cytoplasm)

325. acylphosphatase (iso-C15:0) (APHi150)
   H2O + Isopentadecanoyl-phosphate (iso-C15:0) → 2 H+ + Phosphate + Isopentadecanoate (iso-C15:0)  (cytoplasm)
   Genes: SCO5576

326. enoyl-[acyl-carrier-protein] reductase (NADPH) (iso-C15:0) (EARi150y)
   Nicotinamide adenine dinucleotide phosphate - reduced + H+ + trans-isopentadec-2-enoyl-[acyl-carrier protein] → Nicotinamide adenine dinucleotide phosphate + Isopentadecanoyl-ACP (iso-C15:0ACP)  (cytoplasm)
   Genes: SCO1814

327. enoyl-[acyl-carrier-protein] reductase (NADPH) (iso-C13:0) (EARi130y)
   Nicotinamide adenine dinucleotide phosphate - reduced + H+ + trans-isotridec-2-enoyl-[acyl-carrier protein] → Nicotinamide adenine dinucleotide phosphate + Isotridecanoyl-ACP (iso-C13:0ACP)  (cytoplasm)
   Genes: SCO1814

328. enoyl-[acyl-carrier-protein] reductase (NADPH) (iso-C11:0) (EARi110y)
   Nicotinamide adenine dinucleotide phosphate - reduced + H+ + trans-isoundec-2-enoyl-[acyl-carrier protein] → Nicotinamide adenine dinucleotide phosphate + Isoundecanoyl-ACP (iso-C11:0ACP)  (cytoplasm)
   Genes: SCO1814

329. enoyl-[acyl-carrier-protein] reductase (NADPH) (iso-C9:0) (EARi90y)
   Nicotinamide adenine dinucleotide phosphate - reduced + H+ + trans-isonon-2-enoyl-[acyl-carrier protein] → Nicotinamide adenine dinucleotide phosphate + Isononanoyl-ACP (iso-C9:0ACP)  (cytoplasm)
   Genes: SCO1814

330. enoyl-[acyl-carrier-protein] reductase (NADPH) (iso-C7:0) (EARi70y)
   Nicotinamide adenine dinucleotide phosphate - reduced + H+ + trans-isohep-2-enoyl-[acyl-carrier protein] → Nicotinamide adenine dinucleotide phosphate + Isoheptanoyl-ACP (iso-C7:0ACP)  (cytoplasm)
   Genes: SCO1814

331. fatty-acid-CoA ligase (decanoate) (FACOAL100)
   Coenzyme A + ATP + Decanoate (n-C10:0) → AMP + Diphosphate + Decanoyl-CoA (n-C10:0CoA)  (cytoplasm)
   Genes: SCO6196 or SCO6195 or SCO2131 or SCO2444 or SCO2561 or SCO2720 or SCO3436 or SCO4006 or SCO5983 or SCO6552 or SCO6968 or SCO7244

332. 1,4-dihydroxynaphthoate isomerization (hypothetical reaction) (DHNAI)
   1,4-Dihydroxy-6-naphthoate → 1,4-Dihydroxy-2-naphthoate  (cytoplasm)

333. 1,4-dihydroxy-2-naphthoate nonaprenyltransferase (DHNANT4)
   H+ + 1,4-Dihydroxy-2-naphthoate + all-trans-Nonaprenyl diphosphate → CO2 + Diphosphate + Demethylmenaquinol  (cytoplasm)

334. S-adenosylmethione:2-demthylmenaquinole methyltransferase (menaquinone 9) (AMMQLT9)
   S-Adenosyl-L-methionine + Demethylmenaquinol → H+ + Menaquinol 9 + S-Adenosyl-L-homocysteine  (cytoplasm)
   Genes: SCO4556 or SCO5940

335. 1,4-dihydroxy-2-naphthoate prenyltransferase (620)
   1,4-Dihydroxy-2-naphthoate + all-trans-Nonaprenyl diphosphate → 2 H+ + CO2 + Diphosphate + 2-Demethylmenaquinone  (cytoplasm)

336. demethylmenaquinone methyltransferase (621)
   S-Adenosyl-L-methionine + 2-Demethylmenaquinone → Menaquinone 9 + S-Adenosyl-L-homocysteine  (cytoplasm)
   Genes: SCO4556

337. GTP cyclohydrolase III (2a5farapp) (GTPCIII2)
   2 H2O + GTP → H+ + Diphosphate + 2-Amino-5-formylamino-6-(5-phospho-D-ribosylamino)pyrimidin-4(3H)-one  (cytoplasm)
   Genes: SCO6655

338. trans-hexaprenyltranstransferase (HEPTT)
   Isopentenyl diphosphate + all-trans-Heptaprenyl diphosphate → Diphosphate + all-trans-Octaprenyl diphosphate  (cytoplasm)
   Genes: SCO4583

339. trans-octaprenyltranstransferase (OCTTT)
   Isopentenyl diphosphate + all-trans-Octaprenyl diphosphate → Diphosphate + all-trans-Nonaprenyl diphosphate  (cytoplasm)
   Genes: SCO4583

340. 1L-myo-inositol 2-Acetamido-2-deoxy-D-glucopyranoside synthesis (UDP-GlcNAc) (IACGAMS2)
   H2O + UDP-N-acetyl-D-glucosamine + 1L-myo-Inositol 1-phosphate → H+ + Phosphate + UDP + 1-O-[2-(Acetylamino)-2-deoxy-alpha-D-glucopyranosyl]-D-myo-Inositol  (cytoplasm)
   Genes: SCO4204

341. Malonyl-[ACP] methyltransferase (MALACPMT)
   S-Adenosyl-L-methionine + Malonyl-[acyl-carrier protein] → S-Adenosyl-L-homocysteine + Malonyl-[acyl-carrier protein] methyl ester  (cytoplasm)

342. 3-Oxo-glutaryl-[ACP] methyl ester synthase (OGMEACPS2)
   H+ + Malonyl-[acyl-carrier protein] + Malonyl-[acyl-carrier protein] methyl ester → CO2 + acyl carrier protein + 3-Oxo-glutaryl-[acyl-carrier protein] methyl ester  (cytoplasm)
   Genes: SCO0548 or SCO2390 or SCO1266

343. precorrin-3B synthase (PC3BS)
   2 H+ + O2 + Nicotinamide adenine dinucleotide - reduced + Precorrin 3A → H2O + Nicotinamide adenine dinucleotide + Precorrin 3B  (cytoplasm)

344. precorrin-6A synthase (PC6AS)
   H2O + S-Adenosyl-L-methionine + Precorrin 5 → H+ + Acetate + S-Adenosyl-L-homocysteine + Precorrin 6A  (cytoplasm)
   Genes: SCO6971

345. trans-pentaprenyltranstransferase (PENTT)
   Isopentenyl diphosphate + all-trans-Pentaprenyl diphosphate → Diphosphate + all-trans-Hexaprenyl diphosphate  (cytoplasm)
   Genes: SCO4583

346. threonine-phosphate synthase (THRPS)
   ATP + L-Threonine → H+ + ADP + L-Threonine O-3-phosphate  (cytoplasm)

347. phosphoadenylyl-sulfate reductase (mycothiol) (PAPSR3)
   2 mycothiol (reduced) + 3'-Phosphoadenylyl sulfate → 2 H+ + Sulfite + Adenosine 3',5'-bisphosphate + Mycothione  (cytoplasm)
   Genes: SCO6100

348. cardiolipin synthase II (n-C12:0) (CLPNSII120)
   Phosphatidylglycerol (didodecanoyl, n-C12:0) + CDP-1,2-didodecanoylglycerol → H+ + CMP + cardiolipin (tetradodecanoyl, n-C12:0)  (cytoplasm)
   Genes: SCO1389

349. cardiolipin synthase II (n-C14:0) (CLPNSII140)
   Phosphatidylglycerol (ditetradecanoyl, n-C14:0) + CDP-1,2-ditetradecanoylglycerol → H+ + CMP + cardiolipin (tetratetradecanoyl, n-C14:0)  (cytoplasm)
   Genes: SCO1389

350. cardiolipin synthase II (n-C14:1) (CLPNSII141)
   Phosphatidylglycerol (ditetradec-7-enoyl, n-C14:1) + CDP-1,2-ditetradec-7-enoylglycerol → H+ + CMP + cardiolipin (tetratetradec-7-enoyl, n-C14:1)  (cytoplasm)
   Genes: SCO1389

351. cardiolipin synthase II (n-C16:0) (CLPNSII160)
   Phosphatidylglycerol (dihexadecanoyl, n-C16:0) + CDP-1,2-dihexadecanoylglycerol → H+ + CMP + cardiolipin (tetrahexadecanoyl, n-C16:0)  (cytoplasm)
   Genes: SCO1389

352. cardiolipin synthase II (n-C16:1) (CLPNSII161)
   Phosphatidylglycerol (dihexadec-9-enoyl, n-C16:1) + CDP-1,2-dihexadec-9-enoylglycerol → H+ + CMP + cardiolipin (tetrahexadec-9-enoyl, n-C16:1)  (cytoplasm)
   Genes: SCO1389

353. cardiolipin synthase II (n-C18:0) (CLPNSII180)
   Phosphatidylglycerol (dioctadecanoyl, n-C18:0) + CDP-1,2-dioctadecanoylglycerol → H+ + CMP + cardiolipin (tetraoctadecanoyl, n-C18:0)  (cytoplasm)
   Genes: SCO1389

354. cardiolipin synthase II (n-C18:1) (CLPNSII181)
   Phosphatidylglycerol (dioctadec-11-enoyl, n-C18:1) + CDP-1,2-dioctadec-11-enoylglycerol → H+ + CMP + cardiolipin (tetraoctadec-11-enoyl, n-C18:1)  (cytoplasm)
   Genes: SCO1389

355. Glycerophosphodiester phosphodiesterase (Glycerophosphocholine) (GPDDA1e)
   H2O + sn-Glycero-3-phosphocholine → H+ + Choline + Glycerol 3-phosphate  (extracellular)
   Genes: SCO1565 or SCO1968 or SCO7550

356. Glycerophosphodiester phosphodiesterase (Glycerophosphoethanolamine) (GPDDA2e)
   H2O + sn-Glycero-3-phosphoethanolamine → H+ + Ethanolamine + Glycerol 3-phosphate  (extracellular)
   Genes: SCO1565 or SCO1968 or SCO7550

357. Glycerophosphodiester phosphodiesterase (Glycerophosphoserine) (GPDDA3e)
   H2O + Glycerophosphoserine → H+ + Glycerol 3-phosphate + L-Serine  (extracellular)
   Genes: SCO1565 or SCO1968 or SCO7550

358. Glycerophosphodiester phosphodiesterase (Glycerophosphoglycerol) (GPDDA4e)
   H2O + Glycerophosphoglycerol → H+ + Glycerol + Glycerol 3-phosphate  (extracellular)
   Genes: SCO1565 or SCO1968 or SCO7550

359. Glycerophosphodiester phosphodiesterase (Glycerophosphoinositol) (GPDDA5e)
   H2O + sn-Glycero-3-phospho-1-inositol → H+ + Glycerol 3-phosphate + myo-Inositol  (extracellular)
   Genes: SCO1565 or SCO1968 or SCO7550

360. Phosphatidylinositol synthase (n-C12:0) (PINOS120)
   myo-Inositol + CDP-1,2-didodecanoylglycerol → H+ + CMP + phosphatidylinositol (didodecanoyl, n-C12:0)  (cytoplasm)
   Genes: SCO1527

361. Phosphatidylinositol synthase (n-C14:0) (PINOS140)
   myo-Inositol + CDP-1,2-ditetradecanoylglycerol → H+ + CMP + phosphatidylinositol (ditetradecanoyl, n-C14:0)  (cytoplasm)
   Genes: SCO1527

362. Phosphatidylinositol synthase (n-C14:1) (PINOS141)
   myo-Inositol + CDP-1,2-ditetradec-7-enoylglycerol → H+ + CMP + phosphatidylinositol (ditetradec-7-enoyl, n-C14:1)  (cytoplasm)
   Genes: SCO1527

363. Phosphatidylinositol synthase (n-C16:0) (PINOS160)
   myo-Inositol + CDP-1,2-dihexadecanoylglycerol → H+ + CMP + phosphatidylinositol (dihexadecanoyl, n-C16:0)  (cytoplasm)
   Genes: SCO1527

364. Phosphatidylinositol synthase (n-C16:1) (PINOS161)
   myo-Inositol + CDP-1,2-dihexadec-9-enoylglycerol → H+ + CMP + phosphatidylinositol (dihexadec-9enoyl, n-C16:1)  (cytoplasm)
   Genes: SCO1527

365. Phosphatidylinositol synthase (n-C18:0) (PINOS180)
   myo-Inositol + CDP-1,2-dioctadecanoylglycerol → H+ + CMP + phosphatidylinositol (dioctadecanoyl, n-C18:0)  (cytoplasm)
   Genes: SCO1527

366. Phosphatidylinositol synthase (n-C18:1) (PINOS181)
   myo-Inositol + CDP-1,2-dioctadec-11-enoylglycerol → H+ + CMP + phosphatidylinositol (dioctadec-11-enoyl, n-C18:1)  (cytoplasm)
   Genes: SCO1527

367. Triacylglycerol synthase (n-C12:0) (TAGS120)
   Dodecanoyl-[acyl-carrier protein] + 1,2-Diacyl-sn-glycerol (didodecanoyl, n-C12:0) → acyl carrier protein + Triacylglycerol (tridodecanoyl, n-C12:0)  (cytoplasm)

368. Triacylglycerol synthase (n-C14:0) (TAGS140)
   Tetradecanoyl-[acp] + 1,2-Diacyl-sn-glycerol (ditetradecanoyl, n-C14:0) → acyl carrier protein + Triacylglycerol (tritetradecanoyl, n-C14:0)  (cytoplasm)

369. Triacylglycerol synthase (n-C14:1) (TAGS141)
   cis-tetradec-7-enoyl-[acyl-carrier protein] (n-C14:1) + 1,2-Diacyl-sn-glycerol (ditetradec-7-enoyl, n-C14:1) → acyl carrier protein + Triacylglycerol (tritetradec-7-enoyl, n-C14:1)  (cytoplasm)

370. Triacylglycerol synthase (n-C16:0) (TAGS160)
   Hexadecanoyl-[acp] + 1,2-Diacyl-sn-glycerol (dihexadecanoyl, n-C16:0) → acyl carrier protein + Triacylglycerol (trihexadecanoyl, n-C16:0)  (cytoplasm)

371. Triacylglycerol synthase (n-C16:1) (TAGS161)
   cis-hexadec-9-enoyl-[acyl-carrier protein] (n-C16:1) + 1,2-Diacyl-sn-glycerol (dihexadec-9-enoyl, n-C16:1) → acyl carrier protein + Triacylglycerol (trihexadec-9-enoyl, n-C16:1)  (cytoplasm)

372. Triacylglycerol synthase (n-C18:0) (TAGS180)
   Octadecanoyl-ACP (n-C18:0ACP) + 1,2-Diacyl-sn-glycerol (dioctadecanoyl, n-C18:0) → acyl carrier protein + Triacylglycerol (trioctadecanoyl, n-C18:0)  (cytoplasm)

373. Triacylglycerol synthase (n-C18:1) (TAGS181)
   cis-octadec-11-enoyl-[acyl-carrier protein] (n-C18:1) + 1,2-Diacyl-sn-glycerol (dioctadec-11-enoyl, n-C18:1) → acyl carrier protein + Triacylglycerol (trioctadec-11-enoyl, n-C18:1)  (cytoplasm)

374. glucose-1-phosphate cytidylyltransferase (GLGCc)
   H+ + D-Glucose 1-phosphate + CTP → Diphosphate + CDP-glucose  (cytoplasm)
   Genes: SCO0393

375. 1-(5-phosphoribosyl)-5-[(5-phosphoribosylamino)methylideneamino)imidazole-4-carboxamide isomerase (irreversible) (PRMICIi)
   1-(5-Phosphoribosyl)-5-[(5-phosphoribosylamino)methylideneamino]imidazole-4-carboxamide → 5-[(5-phospho-1-deoxyribulos-1-ylamino)methylideneamino]-1-(5-phosphoribosyl)imidazole-4-carboxamide  (cytoplasm)
   Genes: SCO2050

376. coelichelin Fe-loading reaction (spontaneaous) (COELICHELINexs)
   Coelichelin (unloaded) + Fe3+ → Ferricoelichelin  (extracellular)
   Genes: none (spontaneous)

377. ferricoelichelin reductase (COELICHELINR1)
   Flavin adenine dinucleotide reduced + 2 Ferricoelichelin → 2 H+ + Flavin adenine dinucleotide oxidized + 2 Fe2+ + 2 Coelichelin (unloaded)  (cytoplasm)

378. ferricoelichelin reductase (COELICHELINR2)
   Reduced FMN + 2 Ferricoelichelin → 2 H+ + 2 Fe2+ + FMN + 2 Coelichelin (unloaded)  (cytoplasm)

379. ferricoelichelin reductase (COELICHELINR3)
   Reduced riboflavin + 2 Ferricoelichelin → 2 H+ + 2 Fe2+ + Riboflavin + 2 Coelichelin (unloaded)  (cytoplasm)

380. Cuprous Oxidase (Cu+1) (CU1O)
   4 H+ + O2 + 4 Cu+ → 2 H2O + 4 Cu2+  (cytoplasm)
   Genes: SCO3439 and SCO3440 and SCO6712

381. desferrioxamine B Fe-loading reaction (spontaneaous) (FEOXAMBexs)
   Ferrioxamine B (unloaded) + Fe3+ → Ferrioxamine B  (extracellular)
   Genes: none (spontaneous)

382. ferrioxamine B reductase (FEOXAMBR1)
   Flavin adenine dinucleotide reduced + 2 Ferrioxamine B → 2 H+ + Flavin adenine dinucleotide oxidized + 2 Fe2+ + 2 Ferrioxamine B (unloaded)  (cytoplasm)

383. ferrioxamine B reductase (FEOXAMBR2)
   Reduced FMN + 2 Ferrioxamine B → 2 H+ + 2 Fe2+ + FMN + 2 Ferrioxamine B (unloaded)  (cytoplasm)

384. ferrioxamine B reductase (FEOXAMBR3)
   Reduced riboflavin + 2 Ferrioxamine B → 2 H+ + 2 Fe2+ + Riboflavin + 2 Ferrioxamine B (unloaded)  (cytoplasm)

385. desferrioxamine E Fe-loading reaction (spontaneaous) (FEOXAMEexs)
   Ferrioxamine E (unloaded) + Fe3+ → Ferrioxamine E  (extracellular)
   Genes: none (spontaneous)

386. ferrioxamine E reductase (FEOXAMER1)
   Flavin adenine dinucleotide reduced + 2 Ferrioxamine E → 2 H+ + Flavin adenine dinucleotide oxidized + 2 Fe2+ + 2 Ferrioxamine E (unloaded)  (cytoplasm)

387. ferrioxamine E reductase (FEOXAMER2)
   Reduced FMN + 2 Ferrioxamine E → 2 H+ + 2 Fe2+ + FMN + 2 Ferrioxamine E (unloaded)  (cytoplasm)

388. ferrioxamine E reductase (FEOXAMER3)
   Reduced riboflavin + 2 Ferrioxamine E → 2 H+ + 2 Fe2+ + Riboflavin + 2 Ferrioxamine E (unloaded)  (cytoplasm)

389. inosose 2,3-dehydratase (INSDH)
   2-Inosose ⇌ H2O + 3,5/4-trihydroxycyclohexa-1,2-dione  (cytoplasm)
   Genes: SCO6982

390. 3D-(3,5/4)-trihydroxycyclohexane-1,2-dione hydrolase (THCHDH)
   H2O + 3,5/4-trihydroxycyclohexa-1,2-dione ⇌ H+ + 5-Deoxy glucuronic acid  (cytoplasm)
   Genes: SCO6975

391. 5-Deoxy glucuronate isomerase (DGI)
   5-Deoxy glucuronic acid ⇌ 2-Deoxy-5-keto-D-gluconic acid  (cytoplasm)
   Genes: SCO6976

392. 5-dehydro-2-deoxygluconokinase (DDGK)
   ATP + 2-Deoxy-5-keto-D-gluconic acid → H+ + ADP + 5-dehydro-2-deoxy-D-gluconate 6-phosphate  (cytoplasm)
   Genes: SCO6978

393. 2-Deoxy-5-keto-D-gluconic acid 6-phosphate Dihydroxyacetone phosphate lyase (454)
   5-dehydro-2-deoxy-D-gluconate 6-phosphate → Malonate semialdehyde + Glyceraldehyde 3-phosphate  (cytoplasm)

394. murein crosslinking transpeptidase 1A:(A2pm->D-ala) (MCTP1A)
   two linked disacharide pentapeptide murein units (uncrosslinked, middle of chain) → D-Alanine + two disacharide linked murein units, pentapeptide crosslinked tetrapeptide (A2pm->D-ala) (middle of chain)  (cytoplasm)
   Genes: SCO3847 or SCO5301 or SCO2608 or SCO2090

395. D-alanine-D-lactate ligase (ALALAC)
   D-Alanine + ATP + D-Lactate → H+ + ADP + Phosphate + D-Alanyl-D-lactate  (cytoplasm)
   Genes: SCO3595

396. murein crosslinking transpeptidase 1B:(A2pm->A2pm) (MCTP1B)
   two linked disacharide pentapeptide murein units (uncrosslinked, middle of chain) → D-Alanyl-D-alanine + two disacharide linked murein units, pentapeptide corsslinked tripeptide (A2pm->A2pm) (middle of chain)  (cytoplasm)
   Genes: SCO3847 or SCO5301

397. murein crosslinking transpeptidase 1A:(A2pm->D-ala) (MCTP2A)
   three linked disacharide pentapeptide murein units (uncrosslinked, middle of chain) → 2 D-Alanine + three disacharide linked murein units (pentapeptide crosslinked tetrapeptide (A2pm->D-ala) tetrapeptide corsslinked tetrapeptide (A2pm->D-ala)) (middle of chain)  (cytoplasm)
   Genes: SCO3847 or SCO5301 or SCO2608 or SCO2090

398. murein D,D-carboxypeptidase (murein5px4px4p) (MDDCP2)
   H2O + three disacharide linked murein units (pentapeptide crosslinked tetrapeptide (A2pm->D-ala) tetrapeptide corsslinked tetrapeptide (A2pm->D-ala)) (middle of chain) → D-Alanine + three disacharide linked murein units (tetrapeptide crosslinked tetrapeptide (A2pm->D-ala) & tetrapeptide corsslinked tetrapeptide (A2pm->D-ala)) (middle of chain)  (cytoplasm)
   Genes: SCO3408 or SCO3811 or SCO4847 or SCO6131

399. murein D,D-carboxypeptidase (murein5p5p) (MDDCP3)
   H2O + two linked disacharide pentapeptide murein units (uncrosslinked, middle of chain) → D-Alanine + two linked disacharide pentapeptide and tetrapeptide murein units (uncrosslinked, middle of chain)  (cytoplasm)
   Genes: SCO3408 or SCO3811 or SCO4847 or SCO6131

400. murein D,D-carboxypeptidase (murein5p3p) (MDDCP5)
   H2O + two linked disacharide pentapeptide and tripeptide murein units (uncrosslinked, middle of chain) → D-Alanine + two linked disacharide tetrapeptide and tripeptide murein units (uncrosslinked, middle of chain)  (cytoplasm)
   Genes: SCO3408 or SCO3811 or SCO4847 or SCO6131

401. 2',3'-cyclic-nucleotide phosphodiesterase (UMP) (23PDE2e)
   H2O + 2',3'-Cyclic UMP → H+ + 3'-UMP  (extracellular)
   Genes: SCO2015

402. 3'-nucleotidase (UMP) (3NTD2e)
   H2O + 3'-UMP → Phosphate + Uridine  (extracellular)
   Genes: SCO2015

403. 2',3'-cyclic-nucleotide phosphodiesterase (CMP) (23PDE4e)
   H2O + 2',3'-Cyclic CMP → H+ + 3'-cmp  (extracellular)
   Genes: SCO2015

404. 3'-nucleotidase (CMP) (3NTD4e)
   H2O + 3'-cmp → Cytidine + Phosphate  (extracellular)
   Genes: SCO2015

405. 2',3'-cyclic-nucleotide phosphodiesterase (AMP) (23PDE7e)
   H2O + 2',3'-Cyclic AMP → H+ + 3'-AMP  (extracellular)
   Genes: SCO2015

406. 3'-nucleotidase (AMP) (3NTD7e)
   H2O + 3'-AMP → Adenosine + Phosphate  (extracellular)
   Genes: SCO2015

407. 2',3'-cyclic-nucleotide phosphodiesterase (GMP) (23PDE9e)
   H2O + 2',3'-Cyclic GMP → H+ + 3'-GMP  (extracellular)
   Genes: SCO2015

408. 3'-nucleotidase (GMP) (3NTD9e)
   H2O + 3'-GMP → Guanosine + Phosphate  (extracellular)
   Genes: SCO2015

409. adenylate kinase (Inorganic triphosphate, irreversible) (ADK2i)
   AMP + Inorganic triphosphate → Diphosphate + ADP  (cytoplasm)
   Genes: SCO4723

410. adentylate kinase (GTP, irreversible) (ADK3i)
   AMP + GTP → ADP + GDP  (cytoplasm)
   Genes: SCO4723

411. adentylate kinase (ITP, irreversible) (ADK4i)
   AMP + ITP → ADP + IDP  (cytoplasm)
   Genes: SCO4723

412. guanylate kinase (GMP:ATP, irreversible) (GK1i)
   ATP + GMP → ADP + GDP  (cytoplasm)
   Genes: SCO1479

413. guanylate kinase (GMP:dATP, irreversible) (GK2i)
   GMP + dATP → GDP + dADP  (cytoplasm)
   Genes: SCO1479

414. 5'-nucleotidase (XMP) (NTD10e)
   H2O + Xanthosine 5'-phosphate → Phosphate + Xanthosine  (extracellular)
   Genes: SCO4152

415. 5'-nucleotidase (IMP) (NTD11e)
   H2O + IMP → Inosine + Phosphate  (extracellular)
   Genes: SCO4152

416. 5'-nucleotidase (dIMP) (NTD12e)
   H2O + dIMP → Deoxyinosine + Phosphate  (extracellular)
   Genes: SCO4152

417. 5'-nucleotidase (dUMP) (NTD1e)
   H2O + dUMP → Deoxyuridine + Phosphate  (extracellular)
   Genes: SCO4152

418. 5'-nucleotidase (dCMP) (NTD3e)
   H2O + dCMP → Deoxycytidine + Phosphate  (extracellular)
   Genes: SCO4152

419. 5'-nucleotidase (dTMP) (NTD5e)
   H2O + dTMP → Phosphate + Thymidine  (extracellular)
   Genes: SCO4152

420. 5'-nucleotidase (dAMP) (NTD6e)
   H2O + dAMP → Deoxyadenosine + Phosphate  (extracellular)
   Genes: SCO4152

421. 5'-nucleotidase (dGMP) (NTD8e)
   H2O + dGMP → Deoxyguanosine + Phosphate  (extracellular)
   Genes: SCO4152

422. ribonucleoside-diphosphate reductase (ADP) (mycothiol) (RNDR1c)
   ADP + 2 mycothiol (reduced) → H2O + Mycothione + dADP  (cytoplasm)
   Genes: (SCO5225 and SCO5226) or SCO5805

423. ribonucleoside-diphosphate reductase (GDP) (mycothiol) (RNDR2c)
   GDP + 2 mycothiol (reduced) → H2O + Mycothione + dGDP  (cytoplasm)
   Genes: (SCO5225 and SCO5226) or SCO5805

424. ribonucleoside-diphosphate reductase (CDP) (mycothiol) (RNDR3c)
   CDP + 2 mycothiol (reduced) → H2O + Mycothione + dCDP  (cytoplasm)
   Genes: (SCO5225 and SCO5226) or SCO5805

425. ribonucleoside-diphosphate reductase (UDP) (mycothiol) (RNDR4c)
   UDP + 2 mycothiol (reduced) → H2O + Mycothione + dUDP  (cytoplasm)
   Genes: (SCO5225 and SCO5226) or SCO5805

426. phosphoketolase (PKT)
   Phosphate + D-Xylulose 5-phosphate → H2O + Glyceraldehyde 3-phosphate + Acetyl phosphate  (cytoplasm)
   Genes: SCO0617

427. methylmalonate-semialdehyde dehydrogenase (methymalonate semialdehyde) (MMSAD4)
   Coenzyme A + Nicotinamide adenine dinucleotide + (S)-Methylmalonate semialdehyde → Nicotinamide adenine dinucleotide - reduced + CO2 + Propanoyl-CoA  (cytoplasm)
   Genes: SCO2726

428. acetyl-CoA C-acetyltransferase (ACACT10r)
   Coenzyme A + 2-Methyl-3-acetoacetyl-CoA ⇌ Acetyl-CoA + Propanoyl-CoA  (cytoplasm)
   Genes: SCO6788 or SCO1324 or SCO4502 or SCO6027

429. polyketide chain elongation 1 (ACTS2)
   Malonyl-[acyl-carrier protein] (specific to actinorhodin PKS) + H+ + Acetyl-CoA → Coenzyme A + Acetoacetyl-ACP (specific to actinorhodin PKS) + CO2  (cytoplasm)
   Genes: SCO5087 and SCO5088

430. polyketide chain elongation 2 (ACTS3)
   Malonyl-CoA + H+ + Acetoacetyl-ACP (specific to actinorhodin PKS) → Coenzyme A + CO2 + 3,5-Dioxo-hexanoyl-[acp]  (cytoplasm)
   Genes: SCO5087 and SCO5088

431. polyketide chain elongation 3 (ACTS4)
   Malonyl-CoA + H+ + 3,5-Dioxo-hexanoyl-[acp] → Coenzyme A + CO2 + 3,5,7-Trioxo-octanoyl-[acp]  (cytoplasm)
   Genes: SCO5087 and SCO5088

432. polyketide chain elongation 4 (ACTS5)
   Malonyl-CoA + H+ + 3,5,7-Trioxo-octanoyl-[acp] → Coenzyme A + CO2 + 3,5,7,9-Tetraoxo-decanoyl-[acp]  (cytoplasm)
   Genes: SCO5087 and SCO5088

433. polyketide chain elongation 5 (ACTS6)
   Malonyl-CoA + H+ + 3,5,7,9-Tetraoxo-decanoyl-[acp] → Coenzyme A + CO2 + 3,5,7,9,11-Pentaoxo-dodecanoyl-[acp]  (cytoplasm)
   Genes: SCO5087 and SCO5088

434. polyketide chain elongation 6 (ACTS7)
   Malonyl-CoA + H+ + 3,5,7,9,11-Pentaoxo-dodecanoyl-[acp] → Coenzyme A + CO2 + 3,5,7,9,11,13-Hexaoxo-tetradecanoyl-[acp]  (cytoplasm)
   Genes: SCO5087 and SCO5088

435. polyketide chain elongation 7 (ACTS8)
   Malonyl-CoA + H+ + 3,5,7,9,11,13-Hexaoxo-tetradecanoyl-[acp] → Coenzyme A + CO2 + 3,5,7,9,11,13,15-Heptaoxo-hexadecanoyl-[acp]  (cytoplasm)
   Genes: SCO5087 and SCO5088

436. actI cyclase (ACTS9)
   3,5,7,9,11,13,15-Heptaoxo-hexadecanoyl-[acp] → 7,9,12-Octaketide intermediate 1  (cytoplasm)
   Genes: SCO5087 and SCO5088

437. actIII ketoacyl reductase (ACTS10)
   7,9,12-Octaketide intermediate 1 + Nicotinamide adenine dinucleotide phosphate - reduced + H+ → 7,9,12-Octaketide intermediate 2 + Nicotinamide adenine dinucleotide phosphate  (cytoplasm)
   Genes: SCO5086

438. actVII aromatase (ACTS11)
   7,9,12-Octaketide intermediate 2 → 7,9,12-Octaketide intermediate 3 + 2 H2O  (cytoplasm)
   Genes: SCO5090

439. actIV cyclase (ACTS12)
   7,9,12-Octaketide intermediate 3 → H2O + Octaketide bicyclic intermediate  (cytoplasm)
   Genes: SCO5091

440. hydroxylacyl-CoA dehydrogenase (ACTS13)
   Nicotinamide adenine dinucleotide phosphate - reduced + H+ + Octaketide bicyclic intermediate → Nicotinamide adenine dinucleotide phosphate + (S)-Chiral alcohol  (cytoplasm)

441. beta-ketoacyl-ACP synthase (2) (calcium-dependent antibiotics ACP) (CDAS2)
   H+ + Acetyl-CoA + Malonyl-[acyl-carrier protein] (specific to CDA) → Coenzyme A + CO2 + Acetoacetyl-ACP (specific to CDA)  (cytoplasm)
   Genes: SCO3246 and SCO3249

442. 3-oxoacyl-[acyl-carrier-protein] reductase (n-C4:0) (CDAS3)
   Nicotinamide adenine dinucleotide phosphate - reduced + H+ + Acetoacetyl-ACP (specific to CDA) ⇌ Nicotinamide adenine dinucleotide phosphate + (3R)-3-Hydroxybutanoyl-[acyl-carrier protein]  (cytoplasm)
   Genes: SCO1815 or SCO1345 or SCO1346 or SCO4501 or SCO1831 or SCO4681 or SCO0330

443. 3-hydroxyacyl-[acyl-carrier-protein] dehydratase (n-C4:0) (CDAS4)
   (3R)-3-Hydroxybutanoyl-[acyl-carrier protein] → H2O + But-2-enoyl-[acyl-carrier protein]  (cytoplasm)

444. enoyl-[acyl-carrier-protein] reductase (NADH) (n-C4:0) (CDAS5x)
   H+ + Nicotinamide adenine dinucleotide - reduced + But-2-enoyl-[acyl-carrier protein] → Nicotinamide adenine dinucleotide + Butyryl-ACP (n-C4:0ACP)  (cytoplasm)
   Genes: SCO1814

445. 3-oxoacyl-[acyl-carrier-protein] synthase (n-C6:0) (CDAS6)
   H+ + Malonyl-[acyl-carrier protein] (specific to CDA) + Butyryl-ACP (n-C4:0ACP) → CO2 + acyl carrier protein (specific to CDA) + 3-Oxohexanoyl-[acyl-carrier protein]  (cytoplasm)
   Genes: SCO3248

446. 3-oxoacyl-[acyl-carrier-protein] reductase (n-C6:0) (CDAS7)
   Nicotinamide adenine dinucleotide phosphate - reduced + H+ + 3-Oxohexanoyl-[acyl-carrier protein] ⇌ Nicotinamide adenine dinucleotide phosphate + (R)-3-Hydroxyhexanoyl-[acyl-carrier protein]  (cytoplasm)
   Genes: SCO1815 or SCO1345 or SCO1346 or SCO4501 or SCO1831 or SCO4681 or SCO0330

447. 3-hydroxyacyl-[acyl-carrier-protein] dehydratase (n-C6:0) (CDAS8)
   (R)-3-Hydroxyhexanoyl-[acyl-carrier protein] → H2O + trans-Hex-2-enoyl-[acyl-carrier protein]  (cytoplasm)